protein (wtscott31/megasphaera-mjr8396c-gem): thiazole component of thiamine diphosphate biosynthesis I
Organism: an organism or community that the file does not name
4 reactions and 3 genes.

1. 1-Deoxy-D-xylulose-5-phosphate pyruvate-lyase (carboxylating) (rxn03909_c0), EC 2.2.1.7
   H+ + Pyruvate + Glyceraldehyde3-phosphate => CO2 + 1-deoxy-D-xylulose5-phosphate  (cytosol)
   Genes: WP_034984222.1

2. thiazole synthase (rxn27289_c0), EC 2.8.1.10
   1-deoxy-D-xylulose5-phosphate + C-terminal Gly-NH-CH(2)-C(O)SH residue + Iminoglycine => 2 H2O + (2R,5Z)-4-methyl-5-[2-(phosphonatooxy)ethylidene]-2,5-dihydro-1,3-thiazole-2-carboxylate + C-terminal Gly-Gly residue  (cytosol)
   Genes: WP_080716505.1

3. RXN-9787 (rxn25837_c0), EC 2.8.1.7
   L-Cysteine + a [ThiI sulfur-carrier protein]-L-cysteine => L-Alanine + a ThiI persulfide  (cytosol)
   Genes: WP_038444413.1

4. RXN-9788 (rxn25838_c0), EC 2.8.1.7
   2 Reducedferredoxin + a ThiI persulfide + Adenylated-ThiS-Proteins => AMP + 2 Oxidizedferredoxin + a [ThiI sulfur-carrier protein]-L-cysteine + C-terminal Gly-NH-CH(2)-C(O)SH residue  (cytosol)
   Genes: WP_038444413.1